One subsystem of AGORA2 Escherichia coli MS 200 1, a genome-scale metabolic model of Escherichia coli MS 200 1, version 2.01: 3 reactions and 2 genes.

reaction | equation | compartment | EC | gene rule | PMID
3-oxoadipyl-CoA thiolase | CoA + 3-Oxoadipyl-CoA -> Acetyl-CoA + Succinyl-CoA | cytosol | 2.3.1.174 | - | -
1,2-dihydrodihydroxybenzoate dehydrogenase | cis-1,2-dihydroxycyclohexa-3,5-diene-1-carboxylate + NAD+ -> Catechol + CO2 + H+ + NADH | cytosol | 1.3.1.25 | WP_000347657.1 | -
benzoylformate carboxy-lyase | Benzoylformate + H+ <-> Benzaldehyde + CO2 | cytosol | - | HMPREF9553_RS0123970 | -

Subsystem: Benzoate degradation